Transport, ABC system in an organism or community that the file does not name
Subsystem of 1101_or_mb1_mdr_rdr_dp_mb2_lib_bz_fix (JorgeAEP/JorgeEspejel_MasterThesis), a genome-scale metabolic model of an organism or community that the file does not name. It holds 32 reactions and 50 genes.
The model file names no subsystems; reactions are grouped by the subsystem or pathway that their identifiers have in BiGG, VMH, KEGG or MetaCyc, so a group may be only a fragment of its pathway.

1. GABA transport via ABC system  periplasm
   4-Aminobutanoate [periplasm] + ATP [cytosol] + H2O [cytosol] -> 4-Aminobutanoate [cytosol] + ADP [cytosol] + H+ [cytosol] + Phosphate [cytosol]
   Genes: HAOEBK_01711 and HAOEBK_05970 and HAOEBK_05971 and HAOEBK_05984

2. L Alaninylglutamate  LalaLglu  transport via ABC system  periplasm
   L-alanine-L-glutamate [periplasm] + ATP [cytosol] + H2O [cytosol] -> L-alanine-L-glutamate [cytosol] + ADP [cytosol] + H+ [cytosol] + Phosphate [cytosol]
   Genes: (HAOEBK_00181 and HAOEBK_00197 and HAOEBK_02624 and HAOEBK_02625 and HAOEBK_02626) or (HAOEBK_00197 and HAOEBK_00702 and HAOEBK_02624 and HAOEBK_02625 and HAOEBK_02626) or (HAOEBK_00197 and HAOEBK_02623 and HAOEBK_02624 and HAOEBK_02625 and HAOEBK_02626)

3. L Alaninylhistidine  Ala His  transport via ABC system  periplasm
   L alaninylhistidine [periplasm] + ATP [cytosol] + H2O [cytosol] -> ADP [cytosol] + L alaninylhistidine [cytosol] + H+ [cytosol] + Phosphate [cytosol]
   Genes: (HAOEBK_00181 and HAOEBK_00197 and HAOEBK_02624 and HAOEBK_02625 and HAOEBK_02626) or (HAOEBK_00197 and HAOEBK_00702 and HAOEBK_02624 and HAOEBK_02625 and HAOEBK_02626) or (HAOEBK_00197 and HAOEBK_02623 and HAOEBK_02624 and HAOEBK_02625 and HAOEBK_02626)

4. L Alaninylleucine  Ala Leu  transport via ABC system  periplasm
   L alaninylleucine [periplasm] + ATP [cytosol] + H2O [cytosol] -> ADP [cytosol] + L alaninylleucine [cytosol] + H+ [cytosol] + Phosphate [cytosol]
   Genes: (HAOEBK_00181 and HAOEBK_00197 and HAOEBK_02624 and HAOEBK_02625 and HAOEBK_02626) or (HAOEBK_00197 and HAOEBK_00702 and HAOEBK_02624 and HAOEBK_02625 and HAOEBK_02626) or (HAOEBK_00197 and HAOEBK_02623 and HAOEBK_02624 and HAOEBK_02625 and HAOEBK_02626)

5. L Alaninylthreonine  Ala thr  transport via ABC system  periplasm
   L alaninylthreonine [periplasm] + ATP [cytosol] + H2O [cytosol] -> ADP [cytosol] + L alaninylthreonine [cytosol] + H+ [cytosol] + Phosphate [cytosol]
   Genes: (HAOEBK_00181 and HAOEBK_00197 and HAOEBK_02624 and HAOEBK_02625 and HAOEBK_02626) or (HAOEBK_00197 and HAOEBK_00702 and HAOEBK_02624 and HAOEBK_02625 and HAOEBK_02626) or (HAOEBK_00197 and HAOEBK_02623 and HAOEBK_02624 and HAOEBK_02625 and HAOEBK_02626)

6. L Alaninyltryptophan  Ala Trp  transport via ABC system  periplasm
   L alaninyltryptophan [periplasm] + ATP [cytosol] + H2O [cytosol] -> ADP [cytosol] + L alaninyltryptophan [cytosol] + H+ [cytosol] + Phosphate [cytosol]
   Genes: (HAOEBK_00181 and HAOEBK_00197 and HAOEBK_02624 and HAOEBK_02625 and HAOEBK_02626) or (HAOEBK_00197 and HAOEBK_00702 and HAOEBK_02624 and HAOEBK_02625 and HAOEBK_02626) or (HAOEBK_00197 and HAOEBK_02623 and HAOEBK_02624 and HAOEBK_02625 and HAOEBK_02626)

7. Beta alanyl L alanine transport via ABC system  periplasm
   ATP [cytosol] + Beta alanylL alanine [periplasm] + H2O [cytosol] -> ADP [cytosol] + Beta alanylL alanine [cytosol] + H+ [cytosol] + Phosphate [cytosol]
   Genes: (HAOEBK_00181 and HAOEBK_00197 and HAOEBK_02624 and HAOEBK_02625 and HAOEBK_02626) or (HAOEBK_00197 and HAOEBK_00702 and HAOEBK_02624 and HAOEBK_02625 and HAOEBK_02626) or (HAOEBK_00197 and HAOEBK_02623 and HAOEBK_02624 and HAOEBK_02625 and HAOEBK_02626)

8. Beta alanyl beta alanine transport via ABC system  periplasm
   ATP [cytosol] + Beta alanyl beta alanine [periplasm] + H2O [cytosol] -> ADP [cytosol] + Beta alanyl beta alanine [cytosol] + H+ [cytosol] + Phosphate [cytosol]
   Genes: (HAOEBK_00181 and HAOEBK_00197 and HAOEBK_02624 and HAOEBK_02625 and HAOEBK_02626) or (HAOEBK_00197 and HAOEBK_00702 and HAOEBK_02624 and HAOEBK_02625 and HAOEBK_02626) or (HAOEBK_00197 and HAOEBK_02623 and HAOEBK_02624 and HAOEBK_02625 and HAOEBK_02626)

9. Beta alanyl L glycine transport via ABC system  periplasm
   ATP [cytosol] + Beta alanylL glycine [periplasm] + H2O [cytosol] -> ADP [cytosol] + Beta alanylL glycine [cytosol] + H+ [cytosol] + Phosphate [cytosol]
   Genes: (HAOEBK_00181 and HAOEBK_00197 and HAOEBK_02624 and HAOEBK_02625 and HAOEBK_02626) or (HAOEBK_00197 and HAOEBK_00702 and HAOEBK_02624 and HAOEBK_02625 and HAOEBK_02626) or (HAOEBK_00197 and HAOEBK_02623 and HAOEBK_02624 and HAOEBK_02625 and HAOEBK_02626)

10. Beta alanyl L leucine transport via ABC system  periplasm
   ATP [cytosol] + Beta alanylL leucine [periplasm] + H2O [cytosol] -> ADP [cytosol] + Beta alanylL leucine [cytosol] + H+ [cytosol] + Phosphate [cytosol]
   Genes: (HAOEBK_00181 and HAOEBK_00197 and HAOEBK_02624 and HAOEBK_02625 and HAOEBK_02626) or (HAOEBK_00197 and HAOEBK_00702 and HAOEBK_02624 and HAOEBK_02625 and HAOEBK_02626) or (HAOEBK_00197 and HAOEBK_02623 and HAOEBK_02624 and HAOEBK_02625 and HAOEBK_02626)

11. Beta alanyl L alanine transport via ABC system  periplasm
   ATP [cytosol] + Beta Alaninamide [periplasm] + H2O [cytosol] -> ADP [cytosol] + Beta Alaninamide [cytosol] + H+ [cytosol] + Phosphate [cytosol]
   Genes: (HAOEBK_00181 and HAOEBK_00197 and HAOEBK_02624 and HAOEBK_02625 and HAOEBK_02626) or (HAOEBK_00197 and HAOEBK_00702 and HAOEBK_02624 and HAOEBK_02625 and HAOEBK_02626) or (HAOEBK_00197 and HAOEBK_02623 and HAOEBK_02624 and HAOEBK_02625 and HAOEBK_02626)

12. Carnosine transport via ABC system  periplasm
   ATP [cytosol] + L-Carnosine [periplasm] + H2O [cytosol] -> ADP [cytosol] + L-Carnosine [cytosol] + H+ [cytosol] + Phosphate [cytosol]
   Genes: (HAOEBK_00181 and HAOEBK_00197 and HAOEBK_02624 and HAOEBK_02625 and HAOEBK_02626) or (HAOEBK_00197 and HAOEBK_00702 and HAOEBK_02624 and HAOEBK_02625 and HAOEBK_02626) or (HAOEBK_00197 and HAOEBK_02623 and HAOEBK_02624 and HAOEBK_02625 and HAOEBK_02626)

13. D lysine transport via ABC system  periplasm
   ATP [cytosol] + H2O [cytosol] + D-Lysine [periplasm] -> ADP [cytosol] + H+ [cytosol] + D-Lysine [cytosol] + Phosphate [cytosol]
   Genes: (HAOEBK_00458 and HAOEBK_02401 and HAOEBK_02403 and HAOEBK_04184) or (HAOEBK_00459 and HAOEBK_01391 and HAOEBK_02401 and HAOEBK_04184) or (HAOEBK_01121 and HAOEBK_03453 and HAOEBK_04185 and HAOEBK_04186)

14. Glycine betaine transport via ABC system  periplasm
   ATP [cytosol] + N,N-Dimethylglycine [periplasm] + H2O [cytosol] -> ADP [cytosol] + N,N-Dimethylglycine [cytosol] + H+ [cytosol] + Phosphate [cytosol]
   Genes: HAOEBK_04787 and HAOEBK_04788 and HAOEBK_04789

15. Dimethyl sulfone transport via ABC system  periplasm
   ATP [cytosol] + Dimethyl sulfone [periplasm] + H2O [cytosol] -> ADP [cytosol] + Dimethyl sulfone [cytosol] + H+ [cytosol] + Phosphate [cytosol]
   Genes: HAOEBK_01683 or (HAOEBK_01219 and HAOEBK_01220 and HAOEBK_01594)

16. D valine transport via ABC system  periplasm
   ATP [cytosol] + H2O [cytosol] + D Valine [periplasm] -> ADP [cytosol] + H+ [cytosol] + Phosphate [cytosol] + D Valine [cytosol]
   Genes: HAOEBK_00038 and HAOEBK_00039 and HAOEBK_00040 and HAOEBK_00041 and HAOEBK_00042

17. L ectoine transport via ABC system  periplasm
   ATP [cytosol] + L Ectoine [periplasm] + H2O [cytosol] -> ADP [cytosol] + L Ectoine [cytosol] + H+ [cytosol] + Phosphate [cytosol]
   Genes: HAOEBK_01368 and HAOEBK_01369 and HAOEBK_01370 and HAOEBK_01371

18. L Glycinylglutamine  Gly Gln  transport via ABC system  periplasm
   ATP [cytosol] + L glycinylglutamine [periplasm] + H2O [cytosol] -> ADP [cytosol] + L glycinylglutamine [cytosol] + H+ [cytosol] + Phosphate [cytosol]
   Genes: (HAOEBK_00181 and HAOEBK_00197 and HAOEBK_02624 and HAOEBK_02625 and HAOEBK_02626) or (HAOEBK_00197 and HAOEBK_00702 and HAOEBK_02624 and HAOEBK_02625 and HAOEBK_02626) or (HAOEBK_00197 and HAOEBK_02623 and HAOEBK_02624 and HAOEBK_02625 and HAOEBK_02626)

19. L Glycinylglutamate  Gly Glu  transport via ABC system  periplasm
   ATP [cytosol] + L glycinylglutamate [periplasm] + H2O [cytosol] -> ADP [cytosol] + L glycinylglutamate [cytosol] + H+ [cytosol] + Phosphate [cytosol]
   Genes: (HAOEBK_00181 and HAOEBK_00197 and HAOEBK_02624 and HAOEBK_02625 and HAOEBK_02626) or (HAOEBK_00197 and HAOEBK_00702 and HAOEBK_02624 and HAOEBK_02625 and HAOEBK_02626) or (HAOEBK_00197 and HAOEBK_02623 and HAOEBK_02624 and HAOEBK_02625 and HAOEBK_02626)

20. L Glycinilglycine  Gly Gly  transport via ABC system  periplasm
   ATP [cytosol] + Glycylglycine [periplasm] + H2O [cytosol] -> ADP [cytosol] + Glycylglycine [cytosol] + H+ [cytosol] + Phosphate [cytosol]
   Genes: (HAOEBK_00181 and HAOEBK_00197 and HAOEBK_02624 and HAOEBK_02625 and HAOEBK_02626) or (HAOEBK_00197 and HAOEBK_00702 and HAOEBK_02624 and HAOEBK_02625 and HAOEBK_02626) or (HAOEBK_00197 and HAOEBK_02623 and HAOEBK_02624 and HAOEBK_02625 and HAOEBK_02626)

21. L Glycinylmethionine  Gly Met  transport via ABC system  periplasm
   ATP [cytosol] + L Glycinylmethionine [periplasm] + H2O [cytosol] -> ADP [cytosol] + L Glycinylmethionine [cytosol] + H+ [cytosol] + Phosphate [cytosol]
   Genes: (HAOEBK_00181 and HAOEBK_00197 and HAOEBK_02624 and HAOEBK_02625 and HAOEBK_02626) or (HAOEBK_00197 and HAOEBK_00702 and HAOEBK_02624 and HAOEBK_02625 and HAOEBK_02626) or (HAOEBK_00197 and HAOEBK_02623 and HAOEBK_02624 and HAOEBK_02625 and HAOEBK_02626)

22. L Glycinilphenylalanin  Gly Phe  transport via ABC system  periplasm
   ATP [cytosol] + Glycylphenylalanine [periplasm] + H2O [cytosol] -> ADP [cytosol] + Glycylphenylalanine [cytosol] + H+ [cytosol] + Phosphate [cytosol]
   Genes: (HAOEBK_00181 and HAOEBK_00197 and HAOEBK_02624 and HAOEBK_02625 and HAOEBK_02626) or (HAOEBK_00197 and HAOEBK_00702 and HAOEBK_02624 and HAOEBK_02625 and HAOEBK_02626) or (HAOEBK_00197 and HAOEBK_02623 and HAOEBK_02624 and HAOEBK_02625 and HAOEBK_02626)

23. L Glycinylserine  Gly Ser  transport via ABC system  periplasm
   ATP [cytosol] + L glycinylserine [periplasm] + H2O [cytosol] -> ADP [cytosol] + L glycinylserine [cytosol] + H+ [cytosol] + Phosphate [cytosol]
   Genes: (HAOEBK_00181 and HAOEBK_00197 and HAOEBK_02624 and HAOEBK_02625 and HAOEBK_02626) or (HAOEBK_00197 and HAOEBK_00702 and HAOEBK_02624 and HAOEBK_02625 and HAOEBK_02626) or (HAOEBK_00197 and HAOEBK_02623 and HAOEBK_02624 and HAOEBK_02625 and HAOEBK_02626)

24. L Histidinylglycine  His Gly  transport via ABC system  periplasm
   ATP [cytosol] + H2O [cytosol] + L histidinylglycine [periplasm] -> ADP [cytosol] + H+ [cytosol] + L histidinylglycine [cytosol] + Phosphate [cytosol]
   Genes: (HAOEBK_00181 and HAOEBK_00197 and HAOEBK_02624 and HAOEBK_02625 and HAOEBK_02626) or (HAOEBK_00197 and HAOEBK_00702 and HAOEBK_02624 and HAOEBK_02625 and HAOEBK_02626) or (HAOEBK_00197 and HAOEBK_02623 and HAOEBK_02624 and HAOEBK_02625 and HAOEBK_02626)

25. L Histidinylhistidine  His His  transport via ABC system  periplasm
   ATP [cytosol] + H2O [cytosol] + L histidinylhistidine [periplasm] -> ADP [cytosol] + H+ [cytosol] + L histidinylhistidine [cytosol] + Phosphate [cytosol]
   Genes: (HAOEBK_00181 and HAOEBK_00197 and HAOEBK_02624 and HAOEBK_02625 and HAOEBK_02626) or (HAOEBK_00197 and HAOEBK_00702 and HAOEBK_02624 and HAOEBK_02625 and HAOEBK_02626) or (HAOEBK_00197 and HAOEBK_02623 and HAOEBK_02624 and HAOEBK_02625 and HAOEBK_02626)

26. L leucylleucine  leuleu  transport via ABC system  periplasm
   ATP [cytosol] + H2O [cytosol] + Leucylleucine [periplasm] -> ADP [cytosol] + H+ [cytosol] + Leucylleucine [cytosol] + Phosphate [cytosol]
   Genes: (HAOEBK_00181 and HAOEBK_00197 and HAOEBK_02624 and HAOEBK_02625 and HAOEBK_02626) or (HAOEBK_00197 and HAOEBK_00702 and HAOEBK_02624 and HAOEBK_02625 and HAOEBK_02626) or (HAOEBK_00197 and HAOEBK_02623 and HAOEBK_02624 and HAOEBK_02625 and HAOEBK_02626)

27. Phenylacetaldehyde transport via ABC system  periplasm
   ATP [cytosol] + H2O [cytosol] + Phenylacetaldehyde [periplasm] -> ADP [cytosol] + H+ [cytosol] + Phenylacetaldehyde [cytosol] + Phosphate [cytosol]
   Genes: HAOEBK_00527 or HAOEBK_01951

28. Phenylethylethanol abc transporter
   ATP [cytosol] + H2O [cytosol] + Phenylethyl alcohol [periplasm] -> ADP [cytosol] + H+ [cytosol] + Phenylethyl alcohol [cytosol] + Phosphate [cytosol]
   Genes: HAOEBK_00527

29. Phenyl ethylamine transport via ABC system  periplasm
   ATP [cytosol] + H2O [cytosol] + Phenethylamine [periplasm] -> ADP [cytosol] + H+ [cytosol] + Phenethylamine [cytosol] + Phosphate [cytosol]
   Genes: HAOEBK_01951

30. Siroheme transport via ABC system  periplasm to cytosol
   ATP [cytosol] + H2O [cytosol] + Siroheme [periplasm] -> ADP [cytosol] + H+ [cytosol] + Phosphate [cytosol] + Siroheme [cytosol]
   Genes: HAOEBK_04902 and HAOEBK_04903 and HAOEBK_04904

31. Urea transport via ABC system (periplasm)
   ATP [cytosol] + H2O [cytosol] + Urea [periplasm] -> ADP [cytosol] + H+ [cytosol] + Phosphate [cytosol] + Urea [cytosol]
   Genes: (HAOEBK_04952 and HAOEBK_06216 and HAOEBK_06217 and HAOEBK_06253) or (HAOEBK_04952 and HAOEBK_04953 and HAOEBK_04954 and HAOEBK_04955 and HAOEBK_04956)

32. Pentanesulfonate transport via ABC system  periplasm
   ATP [cytosol] + H2O [cytosol] + Pentanesulfonate [periplasm] -> ADP [cytosol] + H+ [cytosol] + Pentanesulfonate [cytosol] + Phosphate [cytosol]
   Genes: HAOEBK_01683 or (HAOEBK_01219 and HAOEBK_01220 and HAOEBK_01594)